One subsystem of AGORA2 Mycobacterium abscessus M93, a genome-scale metabolic model of Mycobacterium abscessus M93, version 2.01: 23 reactions and 37 genes.
Reactions are grouped by the subsystem they have in other AGORA2 strains.

1. alcohol dehydrogenase (ethanol), EC 1.1.1.1, 1.1.1.71
   Ethanol + NAD+ ⇌ Acetaldehyde + H+ + NADH  (cytoplasm)
   Genes: OUW_RS21295 or OUW_RS12290 or OUW_RS10565 or OUW_RS16690 or OUW_RS22040

2. Aldehyde Dehydrogenase (Acetaldehyde, NAD), EC 1.2.1.3, 1.2.1.5
   Acetaldehyde + H2O + NAD+ → Acetate + 2 H+ + NADH  (cytoplasm)
   Genes: OUW_RS10510 or OUW_RS09790 or OUW_RS13355 or OUW_RS22265 or OUW_RS06700 or OUW_RS01225 or OUW_RS12795 or OUW_RS21700

3. Acetyl Coenzyme A Synthetase, EC 6.2.1.1
   Acetate + ATP + CoA → Acetyl-CoA + AMP + Diphosphate  (cytoplasm)
   Genes: OUW_RS09175

4. pyruvate dehydrogenase (dihydrolipoamide) reversible, EC 2.3.1.12
   S-Acetyldihydrolipoamide + CoA ⇌ Acetyl-CoA + dihydrolipoamide  (cytoplasm)
   Genes: OUW_RS17670

5. pyruvate dehydrogenase (dihydrolipoamide dehydrogenase), EC 1.8.1.4
   dihydrolipoamide + NAD+ → H+ + lipoamide + NADH  (cytoplasm)
   Genes: OUW_RS10125 or OUW_RS01180 or OUW_RS18065

6. Enolase, EC 4.2.1.11
   D-Glycerate 2-phosphate ⇌ H2O + Phosphoenolpyruvate  (cytoplasm)
   Genes: 1149134.5.3172_3.peg or 1149134.5.3531_3.peg

7. Pyruvate Kinase, EC 2.7.1.40
   ADP + H+ + Phosphoenolpyruvate → ATP + Pyruvate  (cytoplasm)
   Genes: 1149134.5.2054_36.peg

8. glucose-1-phosphate adenylyltransferase, EC 2.7.7.27
   ATP + D-Glucose 1-phosphate + H+ → ADP alpha-D-glucoside(2-) + Diphosphate  (cytoplasm)
   Genes: OUW_RS06055 and unknown gene

9. Phosphoenolpyruvate Carboxykinase (GTP), EC 4.1.1.32
   GTP + Oxaloacetate → CO2 + GDP + Phosphoenolpyruvate  (cytoplasm)
   Genes: 1149134.5.1980_21.peg or 1149134.5.446_21.peg

10. Phosphofructokinase, EC 2.7.1.11
   ATP + D-Tagatose 6-phosphate → ADP + H+ + D-Tagatose 1,6-biphosphate  (cytoplasm)
   Genes: OUW_RS16285

11. Phosphoglycerate Mutase, EC 5.4.2.1, 5.4.2.11, 5.4.2.12
   D-Glycerate 2-phosphate ⇌ 3-Phospho-D-glycerate  (cytoplasm)
   Genes: 1149134.5.4823_33.peg or 1149134.5.739_33.peg

12. Phosphoglycerate Kinase, EC 2.7.2.3
   3-Phospho-D-glycerate + ATP ⇌ 3-Phospho-D-glyceroyl phosphate + ADP  (cytoplasm)
   Genes: 1149134.5.2181_30.peg

13. Acylphosphatase, EC 3.6.1.7
   3-Phospho-D-glyceroyl phosphate + H2O → 3-Phospho-D-glycerate + H+ + phosphate  (cytoplasm)
   Genes: OUW_RS25165

14. Glyceraldehyde-3-Phosphate Dehydrogenase, EC 1.2.1.12, 1.2.1.59
   Glyceraldehyde 3-phosphate + NAD+ + phosphate ⇌ 3-Phospho-D-glyceroyl phosphate + H+ + NADH  (cytoplasm)
   Genes: 1149134.5.2182_11.peg

15. Phosphoglucomutase, EC 5.4.2.2, 5.4.2.5, 5.4.2.8
   D-Glucose 1-phosphate ⇌ D-Glucose 6-phosphate  (cytoplasm)
   Genes: OUW_RS17010

16. alpha-D-Glucose 6-phosphate ketol-isomerase, EC 5.3.1.9
   D-Glucose 6-phosphate ⇌ beta-D-glucose 6-phosphate  (cytoplasm)
   Genes: OUW_RS10955

17. beta-D-Glucose 6-phosphate ketol-isomerase, EC 5.3.1.9
   beta-D-glucose 6-phosphate ⇌ D-Fructose 6-phosphate  (cytoplasm)
   Genes: OUW_RS10955

18. Phosphofructokinase, EC 2.7.1.11
   ATP + D-Fructose 6-phosphate → ADP + D-Fructose 1,6-bisphosphate + H+  (cytoplasm)
   Genes: 1149134.5.1584_22.peg

19. Fructose-Bisphosphate Aldolase, EC 4.1.2.13
   D-Fructose 1,6-bisphosphate ⇌ Dihydroxyacetone phosphate + Glyceraldehyde 3-phosphate  (cytoplasm)
   Genes: 1149134.5.4616_5.peg

20. Triose-Phosphate Isomerase, EC 5.3.1.1
   Dihydroxyacetone phosphate ⇌ Glyceraldehyde 3-phosphate  (cytoplasm)
   Genes: 1149134.5.2180_45.peg

21. Fructose-Bisphosphatase, EC 3.1.3.11
   D-Fructose 1,6-bisphosphate + H2O → D-Fructose 6-phosphate + phosphate  (cytoplasm)
   Genes: 1149134.5.3641_10.peg

22. Glucose-6-Phosphate Isomerase, EC 5.3.1.9
   D-Glucose 6-phosphate ⇌ D-Fructose 6-phosphate  (cytoplasm)
   Genes: 1149134.5.2685_27.peg

23. D-Glyceraldehyde:NAD+ Oxidoreductase Ec:1.2.1.3
   D-Glyceraldehyde + H2O + NAD+ ⇌ D-glycerate + 2 H+ + NADH  (cytoplasm)
   Genes: OUW_RS09790 or OUW_RS10510 or OUW_RS06700 or OUW_RS22265 or OUW_RS13355 or OUW_RS12795 or OUW_RS21700 or OUW_RS01225

Genes: OUW_RS09175, OUW_RS25165, OUW_RS21295, OUW_RS12290, OUW_RS10565, OUW_RS16690, OUW_RS22040, OUW_RS10510, OUW_RS09790, OUW_RS13355, OUW_RS22265, OUW_RS06700, OUW_RS01225, OUW_RS12795, OUW_RS21700, 1149134.5.3172_3.peg, 1149134.5.3531_3.peg, 1149134.5.4616_5.peg, 1149134.5.3641_10.peg, OUW_RS10955, 1149134.5.2182_11.peg, OUW_RS06055, OUW_RS17670, OUW_RS10125, OUW_RS01180, OUW_RS18065, 1149134.5.1980_21.peg, 1149134.5.446_21.peg, 1149134.5.1584_22.peg, OUW_RS16285, 1149134.5.2685_27.peg, 1149134.5.2181_30.peg, 1149134.5.4823_33.peg, 1149134.5.739_33.peg, OUW_RS17010, 1149134.5.2054_36.peg, 1149134.5.2180_45.peg

Subsystem: Glycolysis/gluconeogenesis